Organism: Escherichia coli IAI1
Category: Metabolite Pathway / Metabolic

## Description
Palmitate is synthesized by stepwise condensation of C2 units to a growing acyl chain. Each elongation cycle results in the addition of two carbons to the acyl chain, and consists of four separate reactions. The pathway starts with acetyl-CoA interacting with hydrogen carbonate through an ATP driven acetyl-CoA carboxylase resulting in a phosphate, an ADP , a hydrogen ion and a malonyl-CoA. The latter compound interacts with a holo-[acp] through a malonyl-CoA-ACP transacylase resulting in a CoA and a malonyl-[acp]. This compound interacts with hydrogen ion, acetyl-CoA through a KASIII resulting in a CoA, carbon dioxide and an acetoacetyl-[acp]. The latter compound interacts with a hydrogen ion through a NADPH driven 3-oxoacyl-[acyl-carrier-protein] reductase resulting in an NADP and a (R) 3-Hydroxybutanoyl-[acp](1). This compound is then dehydrated by a 3-hydroxyacyl-[acyl-carrier-protein] dehydratase resulting in the release of water and a crotonyl-[acp](2). The crotonyl-[acp] interacts with a hydrogen ion through a NADH enoyl-[acyl-carrier-protein] reductase(NAD) resulting in NAD and a butyryl-[acp](3). The butyryl-[acp] interacts with a hydrogen ion, a malonyl-[acp] through a KASI resulting in a holo-[acp],carbon dioxide and a 3-oxo-hexanoyl-[acp](4). The 3-oxo-hexanoyl-[acp] interacts with a hydrogen ion through a NADPH driven 3-oxoacyl-[acyl-carrier-protein] reductase resulting in an NADP and a (R) 3-Hydroxyhexanoyl-[acp](1). This compound is then dehydrated by a 3-hydroxyacyl-[acyl-carrier-protein] dehydratase resulting in the release of water and a trans hex-2-enoyl-[acp](2). The trans hex-2-enoyl-[acp] interacts with a hydrogen ion through a NADH enoyl-[acyl-carrier-protein] reductase(NAD) resulting in NAD and a hexanoyl-[acp](3). The hexanoyl-[acp] interacts with a hydrogen ion, a malonyl-[acp] through a KASI resulting in a holo-[acp],carbon dioxide and a 3-oxo-octanoyl-[acp](4). The 3-oxo-octanoyl-[acp] interacts with a hydrogen ion through a NADPH driven 3-oxoacyl-[acyl-carrier-protein] reductase resulting in an NADP and a (R) 3-Hydroxyoctanoyl-[acp](1). This compound is then dehydrated by a 3-hydroxyacyl-[acyl-carrier-protein] dehydratase resulting in the release of water and a trans oct-2-enoyl-[acp](2). The trans oct-2-enoyl-[acp] interacts with a hydrogen ion through a NADH enoyl-[acyl-carrier-protein] reductase(NAD) resulting in NAD and a octanoyl-[acp](3). The octanoyl-[acp] interacts with a hydrogen ion, a malonyl-[acp] through a KASI resulting in a holo-[acp],carbon dioxide and a 3-oxo-decanoyl-[acp](4). The 3-oxo-decanoyl-[acp] interacts with a hydrogen ion through a NADPH driven 3-oxoacyl-[acyl-carrier-protein] reductase resulting in an NADP and a (R) 3-Hydroxydecanoyl-[acp](1). This compound is then dehydrated by a 3-hydroxyacyl-[acyl-carrier-protein] dehydratase resulting in the release of water and a trans-delta2-decenoyl-[acp](2). The a trans-delta2-decenoyl-[acp] interacts with a hydrogen ion through a NADH enoyl-[acyl-carrier-protein] reductase(NAD) resulting in NAD and a decanoyl-[acp](3). The decanoyl-[acp] interacts with a malonyl-[acp] through a KASI resulting in a holo-[acp],carbon dioxide and a 3-oxo-dodecanoyl-[acp](4). The 3-oxo-dodecanoyl-[acp ]interacts with a hydrogen ion through a NADPH driven 3-oxoacyl-[acyl-carrier-protein] reductase resulting in an NADP and a (R) 3-Hydroxydodecanoyl-[acp](1). This compound is then dehydrated by a 3-hydroxyacyl-[acyl-carrier-protein] dehydratase resulting in the release of water and a trans dodec-2-enoyl-[acp](2). The trans dodec-2-enoyl-[acp] interacts with a hydrogen ion through a NADH enoyl-[acyl-carrier-protein] reductase(NAD) resulting in NAD and a dodecanoyl-[acp](3). This compound can either react with water spontaneously resulting in a hydrogen ion, a holo-[acp] and a dodecanoic acid or it interacts with a hydrogen ion, a malonyl-[acp] through a KASI resulting in a holo-[acp],carbon dioxide and a 3-oxo-myristoyl-[acp](4). The 3-oxo-myristoyl-[acp] interacts with a hydrogen ion through a NADPH driven 3-oxoacyl-[acyl-carrier-protein] reductase resulting in an NADP and a (3R) 3-Hydroxymyristoyl-[acp](1). This compound is then dehydrated by a 3-hydroxyacyl-[acyl-carrier-protein] dehydratase resulting in the release of water and a trans tetradec-2-enoyl-[acp](2). This compound interacts with a hydrogen ion, through a NADH-driven KASI resulting in a NAD and a myristoyl-[acp]. Myristoyl-[acp] with a hydrogen ion, a malonyl-[acp] through a KASI resulting in a holo-[acp],carbon dioxide and a 3-oxo-palmitoyl-[acp](4). The 3-oxo-palmitoyl-[acp] interacts with a hydrogen ion through a NADPH driven 3-oxoacyl-[acyl-carrier-protein] reductase resulting in an NADP and a (3R) 3-Hydroxypalmitoyl-[acp](1). This compound is then dehydrated by a 3-hydroxyacyl-[acyl-carrier-protein] dehydratase resulting in the release of water and a trans hexadecenoyl-[acp](2). The trans hexadecenoyl-[acp] interacts with a hydrogen ion through a NADH enoyl-[acyl-carrier-protein] reductase(NAD) resulting in NAD and a palmitoyl-[acp](3). Palmitoyl then reacts with water spontaneously resulting in a hydrogen ion, a holo-[acp] and palmitic acid. No integral membrane protein required for long chain fatty acid uptake has been identified in E. coli. The transport of long chain fatty acids across the cytoplasmic membrane is dependent on fatty acyl-CoA synthetase. An energised membrane is necessary for fatty acid transport and it has been suggested that uncharged fatty acids flip across the inner membrane by diffusion.

## References
PMID 1355089, PMID 9339543, PMID 9278503, PMID 3040739

Pathway: Palmitate Biosynthesis (SMP0398036)